GintestinalisAssemblageBGS (maureencarey/paradigm): Glycine, serine and threonine metabolism
Organism: an organism or community that the file does not name
3 reactions and 2 genes.
The model file names no subsystems; reactions are grouped by the subsystem or pathway that their identifiers have in BiGG, VMH, KEGG or MetaCyc, so a group may be only a fragment of its pathway.

reaction | equation | compartment | EC | gene rule | PMID
LPD5: Dihydrolipoamide dehydrogenase | Dihydrolipoyl carrier protein LarG + NAD+ → H+ + Lipoyl carrier protein LarG + NADH | cytoplasm | - | GL50581_2357-t26_1-p1 | -
OBDHc: 2-Oxobutanoate dehydrogenase, cytosolic | 2-Oxobutanoate + CoA + NAD+ → CO2 + NADH + Propanoyl-CoA | cytoplasm | - | GL50581_2357-t26_1-p1 | -
GLYATxc: Acetyl-CoA:glycine C-acetyltransferase | Acetyl-CoA + Glycine → L-2-Amino-3-oxobutanoate + CoA + H+ | cytoplasm | 2.3.1.29, 2.3.1.37 | GL50581_798-t26_1-p1 | -